De Novo Triacylglycerol Biosynthesis TG(i-19:0/i-22:0/a-17:0) (SMP0039793, PW040697)

Organism: Homo sapiens
Category: Metabolic

Description
A triglyceride (TG, triacylglycerol, TAG, or triacylglyceride) is an ester derived from glycerol and three fatty acids. Triglycerides are the main constituents of body fat in humans and other animals, as well as vegetable fat. They are also present in the blood to enable the bidirectional transference of adipose fat and blood glucose from the liver, and are a major component of human skin oils. (Wikipedia) De novo biosynthesis of triglycerides is also known as the phosphatidic acid pathway, and it is mainly associated with the liver and adipose tissue. All membrane-localized enzymes are coloured dark green in the image. First, dihydroxyacetone phosphate (or glycerone phosphate) from glycolysis is used by the cytosolic enzyme glycerol-3-phosphate dehydrogenase [NAD(+)] to synthesize sn-glycerol 3-phosphate. Second, the mitochondrial outer membrane enzyme glycerol-3-phosphate acyltransferase esterifies an acyl-group to the sn-1 position of sn-glycerol 3-phosphate to form 1-acyl-sn-glycerol 3-phosphate (lysophosphatidic acid or LPA). The next three steps are localized to the endoplasmic reticulum membrane. The enzyme 1-acyl-sn-glycerol-3-phosphate acyltransferase converts LPA into phosphatidic acid (1,2-diacyl-sn-glycerol 3-phosphate) by esterifying an acyl-group to the sn-2 position of the glycerol backbone. Next, magnesium-dependent phosphatidate phosphatase catalyzes the conversion of phosphatidic acid into diacylglycerol. Last, the enzyme diacylglycerol O-acyltransferase synthesizes triacylglycerol from diacylglycerol and a fatty acyl-CoA.

Reactions
1. NADH + Dihydroxyacetone phosphate + Hydrogen Ion => NAD + Glycerol 3-phosphate; enzyme: Glycerol-3-phosphate dehydrogenase [NAD(+)], cytoplasmic (GPD1)
2. Isononadecanoyl-CoA + Glycerol 3-phosphate => Coenzyme A + LPA(i-19:0/0:0); enzyme: Glycerol-3-phosphate acyltransferase 1, mitochondrial (GPAM)
3. LPA(i-19:0/0:0) + Isodocosanoyl-CoA => Coenzyme A + PA(i-19:0/i-22:0); enzyme: 1-acyl-sn-glycerol-3-phosphate acyltransferase alpha (AGPAT1)
4. Water + PA(i-19:0/i-22:0) => DG(i-19:0/i-22:0/0:0) + Phosphate; enzyme: Phosphatidate phosphatase LPIN1 (LPIN1)
5. Anteisoheptadecanoyl-CoA + DG(i-19:0/i-22:0/0:0) => Coenzyme A + TG(i-19:0/i-22:0/a-17:0); enzyme: Diacylglycerol O-acyltransferase 1 (DGAT1)

Linked pathways
Glycolysis via Dihydroxyacetone phosphate

Proteins
Glycerol-3-phosphate acyltransferase 1, mitochondrial (GPAM, Q9HCL2); Glycerol-3-phosphate dehydrogenase [NAD(+)], cytoplasmic (GPD1, P21695); 1-acyl-sn-glycerol-3-phosphate acyltransferase alpha (AGPAT1, Q99943); Diacylglycerol O-acyltransferase 1 (DGAT1, O75907); Phosphatidate phosphatase LPIN1 (LPIN1, Q14693)

Metabolites
Anteisoheptadecanoyl-CoA; Coenzyme A; DG(i-19:0/i-22:0/0:0); Dihydroxyacetone phosphate; Glycerol 3-phosphate; Hydrogen Ion; Isodocosanoyl-CoA; Isononadecanoyl-CoA; LPA(i-19:0/0:0); NAD; NADH; PA(i-19:0/i-22:0); Phosphate; TG(i-19:0/i-22:0/a-17:0); Water

References
PMID 18238778, PMID 21873652, PMID 16214399, PMID 8944226, PMID 24549054, PMID 7772607, PMID 14702039, PMID 17974005